# 2-Oxocarboxylic acid metabolism - Francisella tularensis subsp. tularensis WY96-3418
KEGG pathway ftw01210
Organism: Francisella tularensis subsp. tularensis WY96-3418 (Prokaryotes > Bacteria > other Gammaproteobacteria > Francisella)
Genes are placed on KEGG's reference pathway by orthology. The organism may not use every step.
Class: Pathway map

## Citrate cycle, first carbon oxidation, oxaloacetate => 2-oxoglutarate (module M00010, complete in this genome)
Step 1: Oxaloacetate + Acetyl-CoA => Citrate. Citrate + CoA <=> Acetyl-CoA + H2O + Oxaloacetate (R00351, EC 2.3.3.1). Catalysed by citrate synthase: gltA (FTW_0147).
Step 2: Citrate => Isocitrate. Citrate <=> cis-Aconitate + H2O (R01325, EC 4.2.1.3). Catalysed by aconitate hydratase: acnA (FTW_0164). Then: Isocitrate <=> cis-Aconitate + H2O (R01900, EC 4.2.1.3). Catalysed by aconitate hydratase: acnA. Alternatively: Citrate <=> Isocitrate (R01324, EC 4.2.1.3). Catalysed by aconitate hydratase: acnA.
Step 3: Isocitrate => 2-Oxoglutarate. Isocitrate + NADP+ <=> Oxalosuccinate + NADPH + H+ (R01899, EC 1.1.1.42). Catalysed by isocitrate dehydrogenase: icd (FTW_0405). Then: Oxalosuccinate <=> 2-Oxoglutarate + CO2 (R00268, EC 1.1.1.42). Catalysed by isocitrate dehydrogenase: icd. Alternatively: Isocitrate + NADP+ <=> 2-Oxoglutarate + CO2 + NADPH + H+ (R00267, EC 1.1.1.42). Catalysed by isocitrate dehydrogenase: icd.

## Valine/isoleucine biosynthesis, pyruvate => valine / 2-oxobutanoate => isoleucine (module M00019, partly present)
Step 1: Pyruvate => (S)-2-Acetolactate. (S)-2-Acetolactate + CO2 <=> 2 Pyruvate (R00226, EC 2.2.1.6). Catalysed by acetolactate synthase I/III small subunit: FTW_1087.
Step 2: (S)-2-Acetolactate <=> 3-Hydroxy-3-methyl-2-oxobutanoic acid (R05071, EC 1.1.1.86). Catalysed by ketol-acid reductoisomerase: ilvC (FTW_1086).
Step 3: 3-Hydroxy-3-methyl-2-oxobutanoic acid => (R)-2,3-Dihydroxy-3-methylbutanoate. (R)-2,3-Dihydroxy-3-methylbutanoate + NADP+ <=> 3-Hydroxy-3-methyl-2-oxobutanoic acid + NADPH + H+ (R04440, EC 1.1.1.86). Catalysed by ketol-acid reductoisomerase: ilvC.
  Alternative to steps 2-3: (S)-2-Acetolactate => (R)-2,3-Dihydroxy-3-methylbutanoate. (R)-2,3-Dihydroxy-3-methylbutanoate + NADP+ <=> (S)-2-Acetolactate + NADPH + H+ (R04439, EC 1.1.1.86). Catalysed by ketol-acid reductoisomerase: ilvC.
Step 4: (R)-2,3-Dihydroxy-3-methylbutanoate => 3-Methyl-2-oxobutanoic acid. (R)-2,3-Dihydroxy-3-methylbutanoate <=> 3-Methyl-2-oxobutanoic acid + H2O (R04441, EC 4.2.1.9). Catalysed by dihydroxy-acid dehydratase: ilvD (FTW_1090).
Step 5: 3-Methyl-2-oxobutanoic acid <=> L-Valine. L-Valine + 2-Oxoglutarate <=> 3-Methyl-2-oxobutanoic acid + L-Glutamate (R01214, EC 2.6.1.42). Catalysed by branched-chain amino acid aminotransferase: ilvE (FTW_1868).
Step 6: New starting compound: 2-Oxobutanoate => (S)-2-Aceto-2-hydroxybutanoate. Pyruvate + 2-Oxobutanoate <=> (S)-2-Aceto-2-hydroxybutanoate + CO2 (R08648, EC 2.2.1.6). Catalysed by acetolactate synthase I/III small subunit: FTW_1087.
Step 7: (S)-2-Aceto-2-hydroxybutanoate <=> (R)-3-Hydroxy-3-methyl-2-oxopentanoate (R05069, EC 1.1.1.86). Catalysed by ketol-acid reductoisomerase: ilvC.
Step 8: (R)-3-Hydroxy-3-methyl-2-oxopentanoate => (R)-2,3-Dihydroxy-3-methylpentanoate. (R)-2,3-Dihydroxy-3-methylpentanoate + NADP+ <=> (R)-3-Hydroxy-3-methyl-2-oxopentanoate + NADPH + H+ (R05068, EC 1.1.1.86). Catalysed by ketol-acid reductoisomerase: ilvC.
Step 9: (R)-2,3-Dihydroxy-3-methylpentanoate => (S)-3-Methyl-2-oxopentanoic acid. (R)-2,3-Dihydroxy-3-methylpentanoate <=> (S)-3-Methyl-2-oxopentanoic acid + H2O (R05070, EC 4.2.1.9). Catalysed by dihydroxy-acid dehydratase: ilvD.
Step 10: (S)-3-Methyl-2-oxopentanoic acid <=> L-Isoleucine. L-Isoleucine + 2-Oxoglutarate <=> (S)-3-Methyl-2-oxopentanoic acid + L-Glutamate (R02199, EC 2.6.1.42). Catalysed by branched-chain amino acid aminotransferase: ilvE.

## Further reactions
  3-Methyl-2-oxobutanoic acid + Acetyl-CoA => alpha-Isopropylmalate. alpha-Isopropylmalate + CoA <=> Acetyl-CoA + 3-Methyl-2-oxobutanoic acid + H2O (R01213, EC 2.3.3.13). Catalysed by 2-isopropylmalate synthase: FTW_1869.
  4-Phospho-L-aspartate => L-Aspartate 4-semialdehyde. L-Aspartate 4-semialdehyde + Orthophosphate + NADP+ <=> 4-Phospho-L-aspartate + NADPH + H+ (R02291, EC 1.2.1.11). Catalysed by aspartate-semialdehyde dehydrogenase: asd (FTW_1649).
  Links 2-Oxoglutarate + L-Phenylalanine and L-Glutamate + Phenylpyruvate. L-Phenylalanine + 2-Oxoglutarate <=> Phenylpyruvate + L-Glutamate (R00694, EC 2.6.1.1). Catalysed by aspartate aminotransferase: FTW_1208, FTW_1295.
  Links 2-Oxoglutarate + L-Tyrosine and L-Glutamate + 3-(4-Hydroxyphenyl)pyruvate. L-Tyrosine + 2-Oxoglutarate <=> 3-(4-Hydroxyphenyl)pyruvate + L-Glutamate (R00734, EC 2.6.1.1). Catalysed by aspartate aminotransferase: FTW_1208, FTW_1295.
  2-Oxoglutarate => Succinyl-CoA. 2-Oxoglutarate + CoA + NAD+ <=> Succinyl-CoA + CO2 + NADH + H+ (R08549, EC 1.2.1.105). Catalysed by 2-oxoglutarate dehydrogenase E1 component: sucA1 (FTW_0152); dihydrolipoyl dehydrogenase: lpdA (FTW_0810); 2-oxoglutarate dehydrogenase E2 component (dihydrolipoamide succinyltransferase): sucB (FTW_0153).
  2-Oxoadipate => Glutaryl-CoA. 2-Oxoadipate + CoA + NAD+ <=> Glutaryl-CoA + CO2 + NADH + H+ (R01933, EC 1.2.1.-). Catalysed by dihydrolipoyl dehydrogenase: lpdA; 2-oxoglutarate dehydrogenase E2 component (dihydrolipoamide succinyltransferase): sucB.
  Pyruvate => Acetyl-CoA. Pyruvate + CoA + NAD+ <=> Acetyl-CoA + CO2 + NADH + H+ (R00209, EC 1.2.1.104). Catalysed by pyruvate dehydrogenase E1 component: aceE (FTW_0808); dihydrolipoyl dehydrogenase: lpdA; pyruvate dehydrogenase E2 component (dihydrolipoyllysine-residue acetyltransferase): aceF (FTW_0809).
  3-Methyl-2-oxobutanoic acid => 2-Methylpropanoyl-CoA. 3-Methyl-2-oxobutanoic acid + CoA + NAD+ <=> 2-Methylpropanoyl-CoA + CO2 + NADH + H+ (R01210, EC 1.2.1.25). Catalysed by dihydrolipoyl dehydrogenase: lpdA.
  2-Oxobutanoate <=> (S)-2-Aminobutanoate. (S)-2-Aminobutanoate + 2-Oxoglutarate <=> 2-Oxobutanoate + L-Glutamate (R10991, EC 2.6.1.42). Catalysed by branched-chain amino acid aminotransferase: ilvE.
  (S)-3-Methyl-2-oxopentanoic acid => (S)-2-Methylbutanoyl-CoA. (S)-3-Methyl-2-oxopentanoic acid + CoA + NAD+ <=> (S)-2-Methylbutanoyl-CoA + CO2 + NADH + H+ (R03171, EC 1.2.1.25). Catalysed by dihydrolipoyl dehydrogenase: lpdA.
  Oxaloacetate <=> L-Aspartate. L-Aspartate + 2-Oxoglutarate <=> Oxaloacetate + L-Glutamate (R00355, EC 2.6.1.1). Catalysed by aspartate aminotransferase: FTW_1208, FTW_1295.
  4-Methyl-2-oxopentanoate <=> L-Leucine. L-Leucine + 2-Oxoglutarate <=> 4-Methyl-2-oxopentanoate + L-Glutamate (R01090, EC 2.6.1.42). Catalysed by branched-chain amino acid aminotransferase: ilvE.
  4-Methyl-2-oxopentanoate => 3-Methylbutanoyl-CoA. 4-Methyl-2-oxopentanoate + CoA + NAD+ <=> 3-Methylbutanoyl-CoA + CO2 + NADH + H+ (R01651, EC 1.2.1.25). Catalysed by dihydrolipoyl dehydrogenase: lpdA.
  Links 2-Oxo-5-methylthiopentanoic acid and Homomethionine. 2-Oxo-5-methylthiopentanoic acid + L-Amino acid <=> Homomethionine + 2-Oxo acid (R08622, EC 2.6.1.-). Catalysed by branched-chain amino acid aminotransferase: ilvE.
  Links 2-Oxo-6-methylthiohexanoic acid and Dihomomethionine. 2-Oxo-6-methylthiohexanoic acid + L-Amino acid <=> Dihomomethionine + 2-Oxo acid (R08626, EC 2.6.1.-). Catalysed by branched-chain amino acid aminotransferase: ilvE.

## Modules complete in this genome
  Citrate cycle, first carbon oxidation, oxaloacetate => 2-oxoglutarate (M00010)
  Citrate cycle, second carbon oxidation, 2-oxoglutarate => oxaloacetate (M00011)
  Pyruvate oxidation, pyruvate => acetyl-CoA (M00307)
